TBepi3475_SEED_model (joshamilton/Hamilton_acI_2017): Peptidoglycan biosynthesis
Organism: an organism or community that the file does not name
6 reactions and 5 genes.
The model file names no subsystems; reactions are grouped by the subsystem or pathway that their identifiers have in BiGG, VMH, KEGG or MetaCyc, so a group may be only a fragment of its pathway.

- Bactoprenyl diphosphate + H2O -> H+ + Phosphate + Undecaprenylphosphate in the cytosol_0. Undecaprenyl-diphosphate phosphohydrolase (EC 3.6.1.27), encoded by TBepi3475_CDS_1390.
- UDP-N-acetylmuramoyl-L-alanyl-D-glutamyl-6-carboxy-L-lysyl-D-alanyl- D-alanine + Undecaprenylphosphate <-> Undecaprenyl-diphospho-N-acetylmuramoyl-L-alanyl-D-glutamyl-meso-2-6-diaminopimeloyl-D-alanyl-D-alanine + UMP in the cytosol_0. UDPMurAc(oyl-L-Ala-D-gamma-Glu-L-Lys-D-Ala-D-Ala):undecaprenyl- (EC 2.7.8.13), encoded by TBepi3475_CDS_1789.
- UDPMurAc(oyl-L-Ala-D-gamma-Glu-L-Lys-D-Ala-D-Ala) + Undecaprenylphosphate <-> UMP + MurAc(oyl-L-Ala-D-gamma-Glu-L-Lys-D-Ala-D-Ala)-diphospho- undecaprenol in the cytosol_0. UDPMurAc(oyl-L-Ala-D-gamma-Glu-L-Lys-D-Ala-D-Ala):undecaprenyl- (EC 2.7.8.13), encoded by TBepi3475_CDS_1789.
- MurAc(oyl-L-Ala-D-gamma-Glu-L-Lys-D-Ala-D-Ala)-diphospho- undecaprenol + UDP-N-acetylglucosamine <-> UDP + Undecaprenyl-diphospho-N-acetylmuramoyl-(N-acetylglucosamine)-L-alanyl-gamma-D-glutamyl-L-lysyl-D-alanyl-D-alanine in the cytosol_0. UDP-N-acetylglucosamine-N-acetylmuramyl-(pentapeptide)pyrophosphoryl-undecaprenol N-acetylglucosamine transferase (EC 2.4.1.227), encoded by TBepi3475_CDS_1786.
- ATP + NH3 + Undecaprenyl-diphospho-N-acetylmuramoyl-(N-acetylglucosamine)-L-alanyl-gamma-D-glutamyl-L-lysyl-D-alanyl-D-alanine -> H+ + Phosphate + Undecaprenyl-diphospho-N-acetylmuramoyl-(N-acetylglucosamine)-L-alanyl-D-isoglutaminyl-L-lysyl-D-alanyl-D-alanine + ADP in the cytosol_0. Undecaprenyl-diphospho-N-acetylmuramoyl-(N-acetylglucosamine)- (EC 6.3.1.2), encoded by TBepi3475_CDS_1331 or TBepi3475_CDS_1466.
- Undecaprenyl-diphospho-N-acetylmuramoyl-L-alanyl-D-glutamyl-meso-2-6-diaminopimeloyl-D-alanyl-D-alanine + UDP-N-acetylglucosamine <-> UDP + Undecaprenyl-diphospho-N-acetylmuramoyl--N-acetylglucosamine-L-ala-D-glu-meso-2-6-diaminopimeloyl-D-ala-D-ala in the cytosol_0. UDP-N-acetylglucosamine-N-acetylmuramyl-(pentapeptide)pyrophosphoryl-undecaprenol N-acetylglucosamine transferase (EC 2.4.1.227), encoded by TBepi3475_CDS_1786.

Genes: TBepi3475_CDS_1331, TBepi3475_CDS_1466, TBepi3475_CDS_1390, TBepi3475_CDS_1786, TBepi3475_CDS_1789